CITRIC ACID CYCLE in an organism or community that the file does not name
Subsystem of reduced_model_S40 (LewisLabUCSD/iCHO3K), a genome-scale metabolic model of an organism or community that the file does not name. It holds 23 reactions and 29 genes.

1. Aconitase (half-reaction A, Citrate hydro-lyase), EC 4.2.1.3
   citrate <-> h2o + cis-aconitate  (cytosol)
   Genes: Aco1

2. Aconitase (half-reaction B, Isocitrate hydro-lyase), EC 4.2.1.3
   isocitrate <-> h2o + cis-aconitate  (cytosol)
   Genes: Aco1

3. ATP-Citrate lyase, EC 2.3.3.8, 4.1.3.6
   atp c10h12n5o13p3 + coenzyme a + citrate -> oxaloacetate + phosphate + acetyl-coa + adp c10h12n5o10p2  (cytosol)
   Genes: Acly

4. malate dehydrogenase, EC 1.1.1.299, 1.1.1.37
   nicotinamide adenine dinucleotide + (s)-malate(2-) <-> proton + nicotinamide adenine dinucleotide - reduced + oxaloacetate  (cytosol)
   Genes: Mdh1b or Mdh1

5. aconitase, EC 4.2.1.3
   citrate <-> isocitrate  (cytosol)
   Genes: Aco1

6. isocitrate dehydrogenase (NADP), EC 1.1.1.42
   nicotinamide adenine dinucleotide phosphate + isocitrate <-> proton + nicotinamide adenine dinucleotide phosphate - reduced + oxalatosuccinate(3-)  (cytosol)
   Genes: Idh1 or LOC100761102

7. isocitrate dehydrogenase (NADP)
   nicotinamide adenine dinucleotide phosphate + isocitrate -> 2-oxoglutarate + co2 + nicotinamide adenine dinucleotide phosphate - reduced  (cytosol)
   Genes: Idh1 or LOC100761102

8. fumarase, EC 4.2.1.2
   fumarate + h2o <-> (s)-malate(2-)  (cytosol)
   Genes: Fh

9. Isocitrate dehydrogenase (NADP+), EC 1.1.1.42
   isocitrate + nicotinamide adenine dinucleotide phosphate -> 2-oxoglutarate + co2 + nicotinamide adenine dinucleotide phosphate - reduced  (peroxisome)
   Genes: Idh1 or LOC100761102

10. malate dehydrogenase, peroxisomal
   (s)-malate(2-) + nicotinamide adenine dinucleotide <-> oxaloacetate + proton + nicotinamide adenine dinucleotide - reduced  (peroxisome)
   Genes: Mdh1b or Mdh1

11. Succinate:Ubiquinone Oxidoreductase
   succinate + ubiquinone-10 -> ubiquinol-10 + fumarate  (mitochondrion)
   Genes: Sdha and Sdhb and Sdhc and Sdhd

12. fumarase, mitochondrial, EC 4.2.1.2
   h2o + fumarate <-> (s)-malate(2-)  (mitochondrion)
   Genes: Fh

13. malate dehydrogenase, mitochondrial, EC 1.1.1.299, 1.1.1.37
   nicotinamide adenine dinucleotide + (s)-malate(2-) <-> proton + oxaloacetate + nicotinamide adenine dinucleotide - reduced  (mitochondrion)
   Genes: Mdh2

14. citrate synthase, EC 2.3.3.1, 2.3.3.16, 2.3.3.3
   h2o + acetyl-coa + oxaloacetate -> coenzyme a + proton + citrate  (mitochondrion)
   Genes: Cs

15. Aconitase (half-reaction A, Citrate hydro-lyase)
   citrate <-> h2o + cis-aconitate  (mitochondrion)
   Genes: Aco2

16. Aconitase (half-reaction B, Isocitrate hydro-lyase)
   isocitrate <-> h2o + cis-aconitate  (mitochondrion)
   Genes: Aco2

17. Aconitate hydratase, EC 4.2.1.3
   citrate <-> isocitrate  (mitochondrion)
   Genes: Aco2

18. Isocitrate dehydrogenase (NAD+), EC 1.1.1.286, 1.1.1.41
   nicotinamide adenine dinucleotide + isocitrate -> 2-oxoglutarate + nicotinamide adenine dinucleotide - reduced + co2  (mitochondrion)
   Genes: (Idh3a and Idh3b and Idh3g) or LOC100772968

19. 2-oxoglutarate dehydrogenase, EC 1.2.1.52, 1.2.4.2, 1.8.1.4
   coenzyme a + 2-oxoglutarate + nicotinamide adenine dinucleotide -> nicotinamide adenine dinucleotide - reduced + co2 + succinyl-coa  (mitochondrion)
   Genes: (Dld or LOC113833384) and Dlst and (Ogdh or Ogdhl)

20. Succinate--CoA ligase (GDP-forming), EC 6.2.1.4
   coenzyme a + succinate + gtp c10h12n5o14p3 <-> phosphate + succinyl-coa + gdp c10h12n5o11p2  (mitochondrion)
   Genes: Suclg1 and Suclg2

21. Succinate--CoA ligase (ADP-forming), EC 6.2.1.5
   coenzyme a + succinate + atp c10h12n5o13p3 <-> adp c10h12n5o10p2 + phosphate + succinyl-coa  (mitochondrion)
   Genes: Suclg1 and Sucla2

22. Isocitrate dehydrogenase (NADP+)
   nicotinamide adenine dinucleotide phosphate + isocitrate <-> 2-oxoglutarate + co2 + nicotinamide adenine dinucleotide phosphate - reduced  (mitochondrion)
   Genes: Idh2 or LOC100764431

23. L-Alanine:2-oxoglutarate aminotransferase Glutamate metabolism / Alanine and aspartate metabolism EC:2.6.1.2
   l-alanine + 2-oxoglutarate <-> pyruvate + l-glutamate(1-)  (mitochondrion)
   Genes: Gpt2

Genes: Aco1, Aco2, Idh1, LOC100761102, Acly, Dld, LOC113833384, Dlst, Ogdh, Ogdhl, Cs, Fh, Idh3a, Idh3b, Idh3g, LOC100772968, Idh2, LOC100764431, Mdh1b, Mdh1, Mdh2, Gpt2, Sdha, Sdhb, Sdhc, Sdhd, Suclg1, Suclg2, Sucla2